One subsystem of metaCycRxns (SysBioChalmers/RAVEN), a genome-scale metabolic model of an organism or community that the file does not name: 4 reactions.

- 9-thiafluorene + FMNH2 + O2 => DBT-sulfoxide + FMN + H+ + H2O. RXN-621, no gene assigned.
- DBT-sulfoxide + FMNH2 + O2 => DBT-sulfone + FMN + H+ + H2O. RXN-622, no gene assigned.
- DBT-sulfone + 2 FMNH2 + O2 => 2'-Hydroxybiphenyl-2-sulfinate + 2 FMN + 3 H+ + H2O. RXN-623 (EC 1.14.14.22), no gene assigned.
- 2'-Hydroxybiphenyl-2-sulfinate + H2O => 2-Biphenylol + H+ + Sulfite. 2'-hydroxybiphenyl-2-sulfinate sulfohydrolase (EC 3.13.1.3), no gene assigned.

Subsystem: dibenzothiophene desulfurization